1196174.3 (emmamglass/PATHGENN): Fatty Acid Degradation
Organism: Listeria monocytogenes serotype 4b str. 02-6679
3 reactions and 5 genes.
The model file names no subsystems; reactions are grouped by the subsystem or pathway that their identifiers have in BiGG, VMH, KEGG or MetaCyc, so a group may be only a fragment of its pathway.
The model names genes by KEGG entries, such as lmf:LMOf2365_1656. These are probably homologs, not this organism's own genes.

- 1-Alcohol + NAD ⇌ NADH + H+ + RCHO in the cytosol. primary_alcohol:NAD+ oxidoreductase (EC 1.1.1.1, 1.1.1.71), encoded by lmf:LMOf2365_1656 or btw:BF38_4662 or reh:H16_B1699.
- 2 Acetyl-CoA ⇌ Acetoacetyl-CoA + CoA in the cytosol. Acetyl-Coa C-Acyltransferase, Putative / 3-Ketoacyl-Coa Thiolase, Putative (EC 2.3.1.9), encoded by lmf:LMOf2365_1433.
- Crotonyl-CoA + H2O ⇌ (S)-3-Hydroxybutyryl-CoA in the cytosol. Probable Enoyl-Coa Hydratase/Isomerase (EC 4.2.1.-, 4.2.1.17, 4.2.1.55), encoded by dex:HWD60_13890.

Genes: lmf:LMOf2365_1656, btw:BF38_4662, reh:H16_B1699, lmf:LMOf2365_1433, dex:HWD60_13890